One subsystem of AGORA 1.03 Methyloversatilis universalis Fam50001, a genome-scale metabolic model of Methyloversatilis universalis Fam50001: 16 reactions and 21 genes.

- Aminoacetaldehyde + H2O + NAD+ <-> Glycine + 2 H+ + NADH in the cytosol. aldehyde dehydrogenase (aminoacetaldehyde, nad[c]), encoded by g.216519.CDS.1883.
- acetaldehyde + CoA + NAD+ <-> Acetyl-CoA + H+ + NADH in the cytosol. acetaldehyde dehydrogenase (acetylating) (EC 1.2.1.10), no gene assigned.
- Acetyl-CoA + Carboxybiotin-carboxyl-carrier protein -> Holocarboxylase (biotin covalent bound to Lys residue of apoC) + Malonyl-CoA in the cytosol. Acetyl-CoA:carbon-dioxide ligase (ADP-forming), encoded by g.216519.CDS.123 and g.216519.CDS.135.
- Acetyl-CoA + phosphate <-> Acetyl phosphate + CoA in the cytosol. phosphotransacetylase (EC 2.3.1.8), encoded by g.216519.CDS.2924.
- acetate + ATP <-> Acetyl phosphate + ADP in the cytosol. acetate kinase (EC 2.7.2.1, 2.7.2.15), encoded by g.216519.CDS.2054.
- Acetyl phosphate + H2O -> acetate + H+ + phosphate in the cytosol. acylphosphatase (2) (EC 3.6.1.7), encoded by g.216519.CDS.3096.
- CO2 + NADH + Succinyl-CoA -> 2-Oxoglutarate + CoA + NAD+ in the cytosol. 2-Oxogluterate synthase, encoded by g.216519.CDS.1012 or g.216519.CDS.1820 or g.216519.CDS.1661.
- D-Glyceraldehyde + H+ + NADH <-> Glycerol + NAD+ in the cytosol. alcohol dehydrogenase (glycerol) (EC 1.1.1.21, 1.1.1.72), encoded by g.216519.CDS.2192 or g.216519.CDS.3518 or g.216519.CDS.1120.
- H2O + (S)-lactaldehyde + NAD+ -> 2 H+ + (S)-lactate + NADH in the cytosol. Lactaldehyde Dehydrogenase (EC 1.2.1.22), encoded by g.216519.CDS.3248.
- (S)-lactate + Ubiquinone-8 -> pyruvate + Ubiquinol-8 in the cytosol. L-Lactate dehydrogenase (ubiquinone) (EC 1.1.2.3), encoded by g.216519.CDS.1678.
- 2 Ferricytochrome c + (S)-lactate <-> 2 Ferrocytochrome C + 2 H+ + pyruvate in the cytosol. L-Lactate dehydrogenase, reversible, encoded by g.216519.CDS.1678.
- (S)-lactate + Menaquinone 8 -> Menaquinol 8 + pyruvate in the cytosol. L-Lactate dehydrogenase (menaquinone) (EC 1.1.2.3), encoded by g.216519.CDS.1678.
- (S)-malate(2-) + NADP+ -> CO2 + NADPH + pyruvate in the cytosol. Malic Enzyme (NADP) (EC 1.1.1.40), encoded by g.216519.CDS.1193.
- CO2 + H2O + Phosphoenolpyruvate -> H+ + Oxaloacetate + phosphate in the cytosol. phosphoenolpyruvate carboxylase (EC 4.1.1.31), encoded by g.216519.CDS.2873 or g.216519.CDS.1659.
- H2O + (R)-S-lactoylglutathionate(1-) -> Reduced glutathione + H+ + (R)-lactate in the cytosol. Hydroxyacylglutathione Hydrolase (EC 3.1.2.6), encoded by g.216519.CDS.743.
- Reduced glutathione + methylglyoxal -> (R)-S-lactoylglutathionate(1-) in the cytosol. Lactoylglutathione Lyase (EC 4.4.1.5), encoded by g.216519.CDS.907 or g.216519.CDS.2129 or g.216519.CDS.3083.

Subsystem: Pyruvate metabolism